# Alanine, aspartate and glutamate metabolism - Klebsiella pneumoniae subsp. pneumoniae NTUH-K2044 (serotype K1)
KEGG pathway kpu00250
Organism: Klebsiella pneumoniae subsp. pneumoniae NTUH-K2044 (serotype K1) (Prokaryotes > Bacteria > Enterobacteria > Klebsiella)
Genes are placed on KEGG's reference pathway by orthology. The organism may not use every step.
Class: Metabolism > Amino acid metabolism

GABA (gamma-Aminobutyrate) shunt (module M00027, partly present)
(1) L-Glutamate => 4-Aminobutanoate. Reaction R00261. No gene is listed for this step.
(2) 4-Aminobutanoate <=> Succinate semialdehyde. 4-Aminobutanoate + 2-Oxoglutarate <=> Succinate semialdehyde + L-Glutamate (R01648, EC 2.6.1.19). Catalysed by 4-aminobutyrate aminotransferase: KP1_5161; 4-aminobutyrate aminotransferase / (S)-3-amino-2-methylpropionate transaminase / 5-aminovalerate transaminase: gabT (KP1_1101).
(3) Succinate semialdehyde => Succinate. Succinate semialdehyde + NAD+ + H2O <=> Succinate + NADH + H+ (R00713, EC 1.2.1.16, 1.2.1.24). Catalysed by succinate-semialdehyde dehydrogenase / glutarate-semialdehyde dehydrogenase: KP1_0725, gabD (KP1_1102), KP1_1995; succinate-semialdehyde dehydrogenase: yneI (KP1_2675). Alternatively: Succinate semialdehyde + NADP+ + H2O <=> Succinate + NADPH + H+ (R00714, EC 1.2.1.16, 1.2.1.79). Catalysed by succinate-semialdehyde dehydrogenase / glutarate-semialdehyde dehydrogenase: KP1_0725, gabD, KP1_1995; succinate-semialdehyde dehydrogenase: yneI.

Further reactions
  L-Glutamate <=> Ammonia + 2-Oxoglutarate. L-Glutamate + NAD+ + H2O <=> 2-Oxoglutarate + Ammonia + NADH + H+ (R00243, EC 1.4.1.3). Catalysed by glutamate dehydrogenase (NAD(P)+): KP1_2495.
  L-Glutamate <=> Ammonia + 2-Oxoglutarate. L-Glutamate + NADP+ + H2O <=> 2-Oxoglutarate + Ammonia + NADPH + H+ (R00248, EC 1.4.1.13, 1.4.1.3, 1.4.1.4). Catalysed by glutamate dehydrogenase (NAD(P)+): KP1_2495; glutamate dehydrogenase (NADP+): gdhA (KP1_2238); glutamate synthase (NADPH) large chain: gltB (KP1_4936); glutamate synthase (NADPH) small chain: gltD (KP1_4937).
  L-Glutamine + 2-Oxoglutarate => L-Glutamate. 2 L-Glutamate + NADP+ <=> L-Glutamine + 2-Oxoglutarate + NADPH + H+ (R00114, EC 1.4.1.13). Catalysed by glutamate synthase (NADPH) large chain: gltB; glutamate synthase (NADPH) small chain: gltD.
  L-Glutamate => L-Glutamine. ATP + L-Glutamate + Ammonia <=> ADP + Orthophosphate + L-Glutamine (R00253, EC 6.3.1.2). Catalysed by glutamine synthetase: glnA (KP1_0030).
  L-Glutamine => Ammonia + L-Glutamate. L-Glutamine + H2O <=> L-Glutamate + Ammonia (R00256, EC 3.5.1.2, 6.3.5.5). Catalysed by glutaminase: yneH (KP1_2676); carbamoyl-phosphate synthase large subunit: carB (KP1_0854); carbamoyl-phosphate synthase small subunit: carA (KP1_0853).
  L-Glutamine => Carbamoyl phosphate. 2 ATP + L-Glutamine + HCO3- + H2O <=> 2 ADP + Orthophosphate + L-Glutamate + Carbamoyl phosphate (R00575, EC 6.3.5.5). Catalysed by carbamoyl-phosphate synthase large subunit: carB; carbamoyl-phosphate synthase small subunit: carA.
  2-Oxoglutaramate => 2-Oxoglutarate. 2-Oxoglutaramate + H2O <=> 2-Oxoglutarate + Ammonia (R00269, EC 3.5.1.3). Catalysed by omega-amidase: yafV (KP1_1077).
  L-Glutamine => D-Glucosamine 6-phosphate. L-Glutamine + D-Fructose 6-phosphate <=> L-Glutamate + D-Glucosamine 6-phosphate (R00768, EC 2.6.1.16). Catalysed by glutamine---fructose-6-phosphate transaminase (isomerizing): glmS (KP1_5507).
  L-Glutamine => 5-Phosphoribosylamine. 5-Phosphoribosylamine + Diphosphate + L-Glutamate <=> L-Glutamine + 5-Phospho-alpha-D-ribose 1-diphosphate + H2O (R01072, EC 2.4.2.14). Catalysed by amidophosphoribosyltransferase: purF (KP1_3950).
  (S)-1-Pyrroline-5-carboxylate <=> L-Glutamate. (S)-1-Pyrroline-5-carboxylate + NAD+ + 2 H2O <=> L-Glutamate + NADH + H+ (R00707, EC 1.2.1.88). Catalysed by RHH-type transcriptional regulator, proline utilization regulon repressor / proline dehydrogenase / delta 1-pyrroline-5-carboxylate dehydrogenase: putA (KP1_2030).
  (S)-1-Pyrroline-5-carboxylate <=> L-Glutamate. (S)-1-Pyrroline-5-carboxylate + NADP+ + 2 H2O <=> L-Glutamate + NADPH + H+ (R00708, EC 1.2.1.88). Catalysed by RHH-type transcriptional regulator, proline utilization regulon repressor / proline dehydrogenase / delta 1-pyrroline-5-carboxylate dehydrogenase: putA.
  L-Alanine <=> Pyruvate. L-Alanine + 2-Oxoglutarate <=> Pyruvate + L-Glutamate (R00258, EC 2.6.1.2). Catalysed by alanine-synthesizing transaminase: yfbQ (KP1_3927).
  2-Oxosuccinamate => Oxaloacetate. 2-Oxosuccinamate + H2O <=> Oxaloacetate + Ammonia (R00348, EC 3.5.1.3). Catalysed by omega-amidase: yafV.
  L-Aspartate <=> Oxaloacetate. L-Aspartate + 2-Oxoglutarate <=> Oxaloacetate + L-Glutamate (R00355, EC 2.6.1.1). Catalysed by aspartate aminotransferase: aspC (KP1_1928).
  L-Aspartate => Oxaloacetate. L-Aspartate + H2O + Oxygen <=> Oxaloacetate + Ammonia + Hydrogen peroxide (R00357, EC 1.4.3.16). Catalysed by L-aspartate oxidase: nadB (KP1_4156).
  L-Aspartate => L-Asparagine. ATP + L-Aspartate + Ammonia <=> AMP + Diphosphate + L-Asparagine (R00483, EC 6.3.1.1). Catalysed by aspartate--ammonia ligase: asnA (KP1_0003).
  L-Asparagine => L-Aspartate. L-Asparagine + H2O <=> L-Aspartate + Ammonia (R00485, EC 3.5.1.1). Catalysed by L-asparaginase: ansA (KP1_2229); L-asparaginase / beta-aspartyl-peptidase: ybiK (KP1_1820).
  L-Aspartate => Fumarate. L-Aspartate <=> Fumarate + Ammonia (R00490, EC 4.3.1.1). Catalysed by aspartate ammonia-lyase: aspA (KP1_0395).
  L-Aspartate <=> L-Asparagine. ATP + L-Aspartate + L-Glutamine + H2O <=> AMP + Diphosphate + L-Asparagine + L-Glutamate (R00578, EC 6.3.5.4). Catalysed by asparagine synthase (glutamine-hydrolysing): asnB (KP1_1645).
  L-Aspartate => N6-(1,2-Dicarboxyethyl)-AMP. GTP + IMP + L-Aspartate <=> GDP + Orthophosphate + N6-(1,2-Dicarboxyethyl)-AMP (R01135, EC 6.3.4.4). Catalysed by adenylosuccinate synthase: purA (KP1_0448).
  N6-(1,2-Dicarboxyethyl)-AMP => Fumarate. N6-(1,2-Dicarboxyethyl)-AMP <=> Fumarate + AMP (R01083, EC 4.3.2.2). Catalysed by adenylosuccinate lyase: purB (KP1_2140).
  L-Aspartate => N-Carbamoyl-L-aspartate. Carbamoyl phosphate + L-Aspartate <=> Orthophosphate + N-Carbamoyl-L-aspartate (R01397, EC 2.1.3.2). Catalysed by aspartate carbamoyltransferase catalytic subunit: pyrB (KP1_0536); aspartate carbamoyltransferase regulatory subunit: pyrI (KP1_0535).
  L-Aspartate => N-(L-Arginino)succinate. ATP + L-Citrulline + L-Aspartate <=> AMP + Diphosphate + N-(L-Arginino)succinate (R01954, EC 6.3.4.5). Catalysed by argininosuccinate synthase: argG (KP1_4890).
  N-(L-Arginino)succinate => Fumarate. N-(L-Arginino)succinate <=> Fumarate + L-Arginine (R01086, EC 4.3.2.1). Catalysed by argininosuccinate lyase: argH (KP1_0112).

Compounds on the reference map, across all species
Ammonia; Pyruvate; L-Glutamate; 2-Oxoglutarate; Oxaloacetate; L-Alanine; Succinate; L-Aspartate; L-Glutamine; Fumarate; L-Asparagine; Citrate; Carbamoyl phosphate; Succinate semialdehyde; 4-Aminobutanoate; D-Glucosamine 6-phosphate; D-Aspartate; N-Carbamoyl-L-aspartate; 2-Oxoglutaramate; N-Acetyl-L-aspartate; 2-Oxosuccinamate; 5-Phosphoribosylamine; N-(L-Arginino)succinate; N6-(1,2-Dicarboxyethyl)-AMP; (S)-1-Pyrroline-5-carboxylate; N-Acetylaspartylglutamate; beta-Citryl-L-glutamate; N-Acetylaspartylglutamylglutamate
